D-Glutamine and D-glutamate metabolism in an organism or community that the file does not name
Subsystem of bin1.fa_assembly.RAST.mdl (vicru93/Community-scale-metabolic-modelling-in-AD), a genome-scale metabolic model of an organism or community that the file does not name. It holds 3 reactions and 2 genes.
The model file names no subsystems; reactions are grouped by the subsystem or pathway that their identifiers have in BiGG, VMH, KEGG or MetaCyc, so a group may be only a fragment of its pathway.

reaction | equation | compartment | EC | gene rule | PMID
UDP-N-acetylmuramate:L-alanine ligase (ADP-forming) | ATP + L-Alanine + UDP-MurNAc => ADP + Phosphate + H+ + UDP-N-acetylmuramoyl-L-alanine | cytosol | 6.3.2.8 | bin1.fa_assembly.RAST.CDS.1828 and bin1.fa_assembly.RAST.CDS.1828_mRNA | -
UDP-N-acetylmuramoyl-L-alanine:D-glutamate ligase(ADP-forming) | D-Glutamate + ATP + UDP-N-acetylmuramoyl-L-alanine => ADP + Phosphate + H+ + UDP-N-acetylmuramoyl-L-alanyl-D-glutamate | cytosol | 6.3.2.9 | - | -
glutamate racemase | L-Glutamate => D-Glutamate | cytosol | 5.1.1.3 | - | -

Genes: bin1.fa_assembly.RAST.CDS.1828, bin1.fa_assembly.RAST.CDS.1828_mRNA